Cardiolipin Biosynthesis CL(16:0/16:0/16:1(9Z)/22:6(4Z,7Z,10Z,13Z,16Z,19Z)) (SMP0026973, PW027850)

Organism: Homo sapiens
Category: Metabolite Pathway / Metabolic

Summary:
Cardiolipin (CL) is an important component of the inner mitochondrial membrane where it constitutes about 20% of the total lipid composition. It is essential for the optimal function of numerous enzymes that are involved in mitochondrial energy metabolism. (Wikipedia) Cardiolipin biosynthesis occurs mainly in the mitochondria, but there also exists an alternative synthesis route for CDP-diacylglycerol that takes place in the endoplasmic reticulum. This second route may supplement this pathway. All membrane-localized enzymes are coloured dark green in the image. First, dihydroxyacetone phosphate (or glycerone phosphate) from glycolysis is used by the cytosolic enzyme glycerol-3-phosphate dehydrogenase [NAD(+)] to synthesize sn-glycerol 3-phosphate. Second, the mitochondrial outer membrane enzyme glycerol-3-phosphate acyltransferase esterifies an acyl-group to the sn-1 position of sn-glycerol 3-phosphate to form 1-acyl-sn-glycerol 3-phosphate (lysophosphatidic acid or LPA). Third, the enzyme 1-acyl-sn-glycerol-3-phosphate acyltransferase converts LPA into phosphatidic acid (PA or 1,2-diacyl-sn-glycerol 3-phosphate) by esterifying an acyl-group to the sn-2 position of the glycerol backbone. PA is then transferred to the inner mitochondrial membrane to continue cardiolipin synthesis. Fourth, magnesium-dependent phosphatidate cytidylyltransferase catalyzes the conversion of PA into CDP-diacylglycerol. Fifth, CDP-diacylglycerol--glycerol-3-phosphate 3-phosphatidyltransferase synthesizes phosphatidylglycerophosphate (PGP). Sixth, phosphatidylglycerophosphatase and protein-tyrosine phosphatase dephosphorylates PGP to form phosphatidylglycerol (PG). Last, cardiolipin synthase catalyzes the synthesis of cardiolipin by transferring a phosphatidyl group from a second CDP-diacylglycerol to PG. It requires a divalent metal cation cofactor.

Proteins:
Phosphatidate cytidylyltransferase 2 (CDS2, O95674); Cardiolipin synthase (CRLS1, Q9UJA2); CDP-diacylglycerol--glycerol-3-phosphate 3-phosphatidyltransferase, mitochondrial (PGS1, Q32NB8); Glycerol-3-phosphate acyltransferase 1, mitochondrial (GPAM, Q9HCL2); Glycerol-3-phosphate dehydrogenase [NAD(+)], cytoplasmic (GPD1, P21695); Phosphatidylglycerophosphatase and protein-tyrosine phosphatase 1 (PTPMT1, Q8WUK0); 1-acyl-sn-glycerol-3-phosphate acyltransferase epsilon (AGPAT5, Q9NUQ2)

Metabolites:
CDP-DG(16:0/16:0); CDP-DG(16:1(9Z)/22:6(4Z,7Z,10Z,13Z,16Z,19Z)); CL(16:0/16:0/16:1(9Z)/22:6(4Z,7Z,10Z,13Z,16Z,19Z)); Coenzyme A; Cytidine monophosphate; Cytidine triphosphate; Dihydroxyacetone phosphate; Glycerol 3-phosphate; Hydrogen Ion; LPA(16:0/0:0); NAD; NADH; PA(16:0/16:0); PG(16:0/16:0); PGP(16:0/16:0); Palmityl-CoA; Phosphate; Pyrophosphate; Water

Reactions:
1. NADH + Dihydroxyacetone phosphate + Hydrogen Ion => NAD + Glycerol 3-phosphate; enzyme: Glycerol-3-phosphate dehydrogenase [NAD(+)], cytoplasmic (GPD1)
2. Palmityl-CoA + Glycerol 3-phosphate => Coenzyme A + LPA(16:0/0:0); enzyme: Glycerol-3-phosphate acyltransferase 1, mitochondrial (GPAM)
3. Palmityl-CoA + LPA(16:0/0:0) => Coenzyme A + PA(16:0/16:0); enzyme: 1-acyl-sn-glycerol-3-phosphate acyltransferase epsilon (AGPAT5)
4. Cytidine triphosphate + PA(16:0/16:0) => Pyrophosphate + CDP-DG(16:0/16:0); enzyme: Phosphatidate cytidylyltransferase 2 (CDS2); EC 2.7.7.41
5. Glycerol 3-phosphate + CDP-DG(16:0/16:0) => Cytidine monophosphate + PGP(16:0/16:0); enzyme: CDP-diacylglycerol--glycerol-3-phosphate 3-phosphatidyltransferase, mitochondrial (PGS1); EC 2.7.8.5
6. Water + PGP(16:0/16:0) => PG(16:0/16:0) + Phosphate; enzyme: Phosphatidylglycerophosphatase and protein-tyrosine phosphatase 1 (PTPMT1)
7. CDP-DG(16:1(9Z)/22:6(4Z,7Z,10Z,13Z,16Z,19Z)) + PG(16:0/16:0) => Cytidine monophosphate + CL(16:0/16:0/16:1(9Z)/22:6(4Z,7Z,10Z,13Z,16Z,19Z)); enzyme: Cardiolipin synthase (CRLS1)

Linked pathways:
Glycolysis via Dihydroxyacetone phosphate

References:
PMID 16678169, PMID 21173190, PMID 22409430, PMID 18238778, PMID 16460752, PMID 24549054, PMID 7772607, PMID 14702039, PMID 17974005